# Biosynthesis of secondary metabolites - Arcobacter roscoffensis (part 2 of 2)
KEGG pathway aros01110
Organism: Arcobacter roscoffensis (Prokaryotes > Bacteria > Campylobacterota > Arcobacter)
The steps and any description are KEGG's general ones. This genome's genes are matched to them by orthology.

## Further reactions
- Acetyl-CoA <=> Malonyl-CoA. ATP + Acetyl-CoA + HCO3- <=> ADP + Orthophosphate + Malonyl-CoA (R00742, EC 6.4.1.2). Catalysed by acetyl-CoA carboxylase, biotin carboxylase subunit: NJU99_00415; acetyl-CoA carboxylase carboxyl transferase subunit alpha: accA (NJU99_01975); acetyl-CoA carboxylase carboxyl transferase subunit beta: accD (NJU99_03025); acetyl-CoA carboxylase biotin carboxyl carrier protein: accB (NJU99_00410).
- Acetate <=> Acetyl-CoA. ATP + Acetate + CoA <=> AMP + Diphosphate + Acetyl-CoA (R00235, EC 6.2.1.1). Catalysed by acetyl-CoA synthetase: NJU99_11905.
- Propanoyl-CoA + Acetyl-CoA <=> 2-Methylacetoacetyl-CoA. Propanoyl-CoA + Acetyl-CoA <=> CoA + 2-Methylacetoacetyl-CoA (R00927, EC 2.3.1.16). Catalysed by acetyl-CoA acyltransferase: NJU99_06190.
- Acetaldehyde <=> Acetate. Acetaldehyde + NADP+ + H2O <=> Acetate + NADPH + H+ (R00711, EC 1.2.1.-). Catalysed by aldehyde dehydrogenase: NJU99_02610.
- Malonyl-CoA <=> Dodecanoyl-[acyl-carrier protein]. Malonyl-CoA + Acetyl-CoA <=> Dodecanoyl-[acyl-carrier protein] (R11671). Catalysed by 3-oxoacyl-[acyl-carrier protein] reductase: fabG (NJU99_01990), NJU99_03805; enoyl-[acyl-carrier protein] reductase I: fabI (NJU99_01515); [acyl-carrier-protein] S-malonyltransferase: fabD.
- L-Aspartate <=> Oxaloacetate. L-Aspartate + 2-Oxoglutarate <=> Oxaloacetate + L-Glutamate (R00355, EC 2.6.1.1). Catalysed by aspartate aminotransferase: NJU99_09765.
- Oxaloacetate <=> Phosphoenolpyruvate. ATP + Oxaloacetate <=> ADP + Phosphoenolpyruvate + CO2 (R00341, EC 4.1.1.49). Catalysed by phosphoenolpyruvate carboxykinase (ATP): pckA (NJU99_07785).
- Pyruvate <=> Phosphoenolpyruvate. ATP + Pyruvate <=> ADP + Phosphoenolpyruvate (R00200, EC 2.7.1.40). Catalysed by pyruvate kinase: pyk (NJU99_13105).
- Pyruvate <=> Acetyl-CoA. Pyruvate + CoA + NAD+ <=> Acetyl-CoA + CO2 + NADH + H+ (R00209, EC 1.2.1.104). Catalysed by pyruvate dehydrogenase E1 component: aceE (NJU99_11810); dihydrolipoyl dehydrogenase: lpdA; pyruvate dehydrogenase E2 component (dihydrolipoyllysine-residue acetyltransferase): aceF (NJU99_11815).
- Pyruvate <=> Acetyl-CoA. 2 Reduced ferredoxin + Acetyl-CoA + CO2 + 2 H+ <=> 2 Oxidized ferredoxin + Pyruvate + CoA (R01196, EC 1.2.7.1, 1.2.7.11). Catalysed by pyruvate ferredoxin oxidoreductase alpha subunit: NJU99_01130; pyruvate ferredoxin oxidoreductase beta subunit: NJU99_01125; pyruvate ferredoxin oxidoreductase delta subunit: NJU99_01135; pyruvate ferredoxin oxidoreductase gamma subunit: NJU99_01140; 2-oxoglutarate/2-oxoacid ferredoxin oxidoreductase subunit alpha: NJU99_10185; 2-oxoglutarate/2-oxoacid ferredoxin oxidoreductase subunit beta: NJU99_10190.
- 4-Coumarate <=> 4-Hydroxystyrene. 4-Coumarate <=> 4-Hydroxystyrene + CO2 (R02952, EC 4.1.1.102). Catalysed by flavin prenyltransferase: NJU99_09390.
- L-Tyrosine <=> 3-(4-Hydroxyphenyl)pyruvate. L-Tyrosine + 2-Oxoglutarate <=> 3-(4-Hydroxyphenyl)pyruvate + L-Glutamate (R00734, EC 2.6.1.1, 2.6.1.9). Catalysed by aspartate aminotransferase: NJU99_09765; histidinol-phosphate aminotransferase: hisC.
- Dimethylallyl diphosphate <=> tRNA containing 6-isopentenyladenosine. Dimethylallyl diphosphate + tRNA adenine <=> Diphosphate + tRNA containing 6-isopentenyladenosine (R01122, EC 2.5.1.75). Catalysed by tRNA dimethylallyltransferase: miaA (NJU99_00675).
- Dimethylallyl diphosphate <=> 1-Hydroxy-2-methyl-2-butenyl 4-diphosphate. Dimethylallyl diphosphate + 2 Oxidized ferredoxin + H2O <=> 1-Hydroxy-2-methyl-2-butenyl 4-diphosphate + 2 Reduced ferredoxin + 2 H+ (R08210, EC 1.17.7.4). Catalysed by 4-hydroxy-3-methylbut-2-en-1-yl diphosphate reductase: NJU99_01950.
- Chorismate <=> 3-[(1-Carboxyvinyl)oxy]benzoate. Chorismate <=> 3-[(1-Carboxyvinyl)oxy]benzoate + H2O (R10666, EC 4.2.1.151). Catalysed by chorismate dehydratase: NJU99_12500.
- 3-[(1-Carboxyvinyl)oxy]benzoate <=> 6-Amino-6-deoxyfutalosine. S-Adenosyl-L-methionine + 3-[(1-Carboxyvinyl)oxy]benzoate + H2O <=> 6-Amino-6-deoxyfutalosine + L-Methionine + HCO3- (R10667, EC 2.5.1.120). Catalysed by aminodeoxyfutalosine synthase: mqnE (NJU99_13175).
- 6-Amino-6-deoxyfutalosine <=> Dehypoxanthine futalosine. 6-Amino-6-deoxyfutalosine + H2O <=> Dehypoxanthine futalosine + Adenine (R10668, EC 3.2.2.30). Catalysed by adenosylhomocysteine/aminodeoxyfutalosine nucleosidase: NJU99_11165.
- Dehypoxanthine futalosine <=> Cyclic dehypoxanthine futalosine. Dehypoxanthine futalosine + S-Adenosyl-L-methionine <=> Cyclic dehypoxanthine futalosine + 5'-Deoxyadenosine + L-Methionine (R08588, EC 1.21.98.1). Catalysed by cyclic dehypoxanthinyl futalosine synthase: NJU99_07865.
- Cyclic dehypoxanthine futalosine <=> 1,4-Dihydroxy-6-naphthoate. Cyclic dehypoxanthine futalosine <=> 1,4-Dihydroxy-6-naphthoate + Glycerone (R08589, EC 4.1.99.29). Catalysed by 5,8-dihydroxy-2-naphthoate synthase: NJU99_14270.
- 6-Amino-6-deoxyfutalosine <=> Futalosine. 6-Amino-6-deoxyfutalosine + H2O <=> Futalosine + Ammonia (R10695, EC 3.5.4.40). Catalysed by aminodeoxyfutalosine deaminase: NJU99_03275.
- 2-Oxoglutarate <=> Succinyl-CoA. 2 Reduced ferredoxin + Succinyl-CoA + CO2 + 2 H+ <=> 2 Oxidized ferredoxin + 2-Oxoglutarate + CoA (R01197, EC 1.2.7.11, 1.2.7.3). Catalysed by 2-oxoglutarate/2-oxoacid ferredoxin oxidoreductase subunit alpha: NJU99_10185; 2-oxoglutarate/2-oxoacid ferredoxin oxidoreductase subunit beta: NJU99_10190; 2-oxoglutarate ferredoxin oxidoreductase subunit delta: NJU99_10180; 2-oxoglutarate ferredoxin oxidoreductase subunit gamma: NJU99_10195.
- 2-Oxoglutarate <=> Succinyl-CoA. 2-Oxoglutarate + CoA + NAD+ <=> Succinyl-CoA + CO2 + NADH + H+ (R08549, EC 1.2.1.105). Catalysed by dihydrolipoyl dehydrogenase: lpdA.
- L-Glutamate <=> 2-Oxoglutarate. 2 L-Glutamate + NADP+ <=> L-Glutamine + 2-Oxoglutarate + NADPH + H+ (R00114, EC 1.4.1.13). Catalysed by glutamate synthase (NADPH) large chain: gltB (NJU99_10465); glutamate synthase (NADPH) small chain: NJU99_10460.
- L-Glutamate <=> L-Glutamyl 5-phosphate. ATP + L-Glutamate <=> ADP + L-Glutamyl 5-phosphate (R00239, EC 2.7.2.11). Catalysed by glutamate 5-kinase: proB (NJU99_11270).
- L-Glutamate <=> N-Acetyl-L-glutamate. Acetyl-CoA + L-Glutamate <=> CoA + N-Acetyl-L-glutamate (R00259, EC 2.3.1.1). Catalysed by amino-acid N-acetyltransferase: NJU99_09310; glutamate N-acetyltransferase / amino-acid N-acetyltransferase: argJ (NJU99_10370).
- N-Acetyl-L-glutamate <=> N-Acetyl-L-glutamate 5-phosphate. ATP + N-Acetyl-L-glutamate <=> ADP + N-Acetyl-L-glutamate 5-phosphate (R02649, EC 2.7.2.8). Catalysed by acetylglutamate kinase: argB (NJU99_02050).
- L-Glutamate + L-Aspartate 4-semialdehyde <=> 2-Oxoglutarate + L-2,4-Diaminobutanoate (R06977, EC 2.6.1.76). Catalysed by diaminobutyrate-2-oxoglutarate transaminase: NJU99_05350, ectB (NJU99_09840).
- Uroporphyrinogen I <=> Coproporphyrinogen I. Uroporphyrinogen I <=> Coproporphyrinogen I + 4 CO2 (R04972, EC 4.1.1.37). Catalysed by uroporphyrinogen decarboxylase: hemE.
- Heme <=> Biliverdin-IX-delta. Heme + 3 Reduced acceptor + 3 Oxygen <=> Biliverdin-IX-delta + CO + Fe2+ + 3 Acceptor + 3 H2O (R11816, EC 1.14.99.58). Catalysed by heme oxygenase (biliverdin-IX-beta and delta-forming): NJU99_09480.
- 3-Phospho-D-glycerate <=> 3-Phospho-D-glyceroyl phosphate. ATP + 3-Phospho-D-glycerate <=> ADP + 3-Phospho-D-glyceroyl phosphate (R01512, EC 2.7.2.3). Catalysed by phosphoglycerate kinase: NJU99_01505.
- 3-Phospho-D-glycerate <=> 3-Phosphonooxypyruvate. 3-Phospho-D-glycerate + NAD+ <=> 3-Phosphonooxypyruvate + NADH + H+ (R01513, EC 1.1.1.95). Catalysed by D-3-phosphoglycerate dehydrogenase / 2-oxoglutarate reductase: serA (NJU99_01940).
- L-Serine <=> Pyruvate. L-Serine <=> Pyruvate + Ammonia (R00220, EC 4.3.1.17, 4.3.1.19). Catalysed by L-serine dehydratase: NJU99_02360; threonine dehydratase: ilvA (NJU99_02075).
- L-Serine <=> O-Phospho-L-serine. O-Phospho-L-serine + H2O <=> L-Serine + Orthophosphate (R00582, EC 3.1.3.3). Catalysed by phosphoserine phosphatase: serB (NJU99_13465).
- L-Cystathionine <=> L-Homocysteine. L-Cystathionine + H2O <=> L-Homocysteine + Ammonia + Pyruvate (R01286, EC 4.4.1.13). Catalysed by cysteine-S-conjugate beta-lyase: NJU99_03925; cysteine-S-conjugate beta-lyase: NJU99_12600.
- L-Homocysteine <=> L-Methionine. 5-Methyltetrahydrofolate + L-Homocysteine <=> Tetrahydrofolate + L-Methionine (R00946, EC 2.1.1.13). Catalysed by 5-methyltetrahydrofolate--homocysteine methyltransferase: metH (NJU99_01010).
- 2-(2'-Methylthio)ethylmalic acid <=> 3-(2'-Methylthio)ethylmalic acid (R08620, EC 4.2.1.170). Catalysed by 3-isopropylmalate/(R)-2-methylmalate dehydratase large subunit: NJU99_01235.
- 2-Oxo-5-methylthiopentanoic acid <=> Homomethionine. 2-Oxo-5-methylthiopentanoic acid + L-Amino acid <=> Homomethionine + 2-Oxo acid (R08622, EC 2.6.1.-). Catalysed by branched-chain amino acid aminotransferase: NJU99_00995.
- L-Homocysteine <=> L-Methionine. 5-Methyltetrahydropteroyltri-L-glutamate + L-Homocysteine <=> Tetrahydropteroyltri-L-glutamate + L-Methionine (R04405, EC 2.1.1.14). Catalysed by 5-methyltetrahydropteroyltriglutamate--homocysteine methyltransferase: metE (NJU99_02080).
- 2-Phospho-D-glycerate <=> Phosphoenolpyruvate. 2-Phospho-D-glycerate <=> Phosphoenolpyruvate + H2O (R00658, EC 4.2.1.11). Catalysed by enolase 1/2/3: eno (NJU99_14230).
- 2-Phospho-D-glycerate <=> 3-Phospho-D-glycerate (R01518, EC 5.4.2.12). Catalysed by 2,3-bisphosphoglycerate-independent phosphoglycerate mutase: gpmI (NJU99_12465).
- Ammonia <=> L-Glutamine. L-Glutamine + H2O <=> L-Glutamate + Ammonia (R00256, EC 3.5.1.2, 6.3.5.5). Catalysed by glutaminase: NJU99_14860; carbamoyl-phosphate synthase large subunit: carB; carbamoyl-phosphate synthase small subunit: carA; phosphoribosylformylglycinamidine synthase subunit PurQ / glutaminase: purQ (NJU99_01460).
- L-Proline <=> (S)-1-Pyrroline-5-carboxylate. L-Proline + NAD+ <=> (S)-1-Pyrroline-5-carboxylate + NADH + H+ (R01248, EC 1.5.1.2). Catalysed by pyrroline-5-carboxylate reductase: NJU99_03670.
- L-Proline <=> (S)-1-Pyrroline-5-carboxylate. L-Proline + NADP+ <=> (S)-1-Pyrroline-5-carboxylate + NADPH + H+ (R01251, EC 1.5.1.2). Catalysed by pyrroline-5-carboxylate reductase: NJU99_03670.
- L-Proline <=> (S)-1-Pyrroline-5-carboxylate. L-Proline + Quinone <=> (S)-1-Pyrroline-5-carboxylate + Hydroquinone (R01253, EC 1.5.5.2). Catalysed by RHH-type transcriptional regulator, proline utilization regulon repressor / proline dehydrogenase / delta 1-pyrroline-5-carboxylate dehydrogenase: NJU99_02150.
- CDP-diacylglycerol <=> Phosphatidylserine. CDP-diacylglycerol + L-Serine <=> CMP + Phosphatidylserine (R01800, EC 2.7.8.8). Catalysed by CDP-diacylglycerol---serine O-phosphatidyltransferase: NJU99_08040.
- Phosphatidylserine <=> Phosphatidylethanolamine. Phosphatidylserine <=> Phosphatidylethanolamine + CO2 (R02055, EC 4.1.1.65). Catalysed by phosphatidylserine decarboxylase: NJU99_13955.
- Phosphatidate <=> CDP-diacylglycerol. CTP + Phosphatidate <=> Diphosphate + CDP-diacylglycerol (R01799, EC 2.7.7.41). Catalysed by phosphatidate cytidylyltransferase: NJU99_01300.
- Phosphatidate <=> 1-Acyl-sn-glycerol 3-phosphate. Phosphatidate + CoA <=> 1-Acyl-sn-glycerol 3-phosphate + Acyl-CoA (R02241, EC 2.3.1.51). Catalysed by 1-acyl-sn-glycerol-3-phosphate acyltransferase: NJU99_01470.
- Phosphatidylcholine <=> (9Z,12Z,15Z)-Octadecatrienoic acid. Phosphatidylcholine + H2O <=> 1-Acyl-sn-glycero-3-phosphocholine + (9Z,12Z,15Z)-Octadecatrienoic acid (R07859, EC 3.1.1.4). Catalysed by phospholipase A1/A2: NJU99_10220.
- Phosphatidylcholine <=> (9Z,12Z,15Z)-Octadecatrienoic acid. Phosphatidylcholine + H2O <=> 2-Acyl-sn-glycero-3-phosphocholine + (9Z,12Z,15Z)-Octadecatrienoic acid (R07860, EC 3.1.1.32). Catalysed by phospholipase A1/A2: NJU99_10220.
- ADP <=> ATP. ATP + NDP <=> ADP + Nucleoside triphosphate (R00331, EC 2.7.4.6). Catalysed by nucleoside-diphosphate kinase: ndk (NJU99_13020).
- L-Glutamate 5-semialdehyde <=> L-Glutamyl 5-phosphate. L-Glutamate 5-semialdehyde + Orthophosphate + NADP+ <=> L-Glutamyl 5-phosphate + NADPH + H+ (R03313, EC 1.2.1.41). Catalysed by glutamate-5-semialdehyde dehydrogenase: NJU99_00220.
- N-Acetyl-L-glutamate 5-semialdehyde <=> N-Acetyl-L-glutamate 5-phosphate. N-Acetyl-L-glutamate 5-semialdehyde + Orthophosphate + NADP+ <=> N-Acetyl-L-glutamate 5-phosphate + NADPH + H+ (R03443, EC 1.2.1.38). Catalysed by N-acetyl-gamma-glutamyl-phosphate reductase: argC (NJU99_04145).
- S-Adenosylmethioninamine + Putrescine <=> Spermidine. S-Adenosylmethioninamine + Putrescine <=> 5'-Methylthioadenosine + Spermidine (R01920, EC 2.5.1.16). Catalysed by spermidine synthase: NJU99_00870.
- sn-Glycerol 3-phosphate <=> Glycerone phosphate. sn-Glycerol 3-phosphate + NAD+ <=> Glycerone phosphate + NADH + H+ (R00842, EC 1.1.1.94). Catalysed by glycerol-3-phosphate dehydrogenase (NAD(P)+): NJU99_00255.
- sn-Glycerol 3-phosphate <=> Glycerone phosphate. sn-Glycerol 3-phosphate + NADP+ <=> Glycerone phosphate + NADPH + H+ (R00844, EC 1.1.1.94). Catalysed by glycerol-3-phosphate dehydrogenase (NAD(P)+): NJU99_00255.
- sn-Glycerol 3-phosphate <=> 1-Acyl-sn-glycerol 3-phosphate. Acyl phosphate + sn-Glycerol 3-phosphate <=> 1-Acyl-sn-glycerol 3-phosphate + Orthophosphate (R12241, EC 2.3.1.275). Catalysed by acyl phosphate:glycerol-3-phosphate acyltransferase: plsY (NJU99_01870).
- D-Ribulose 5-phosphate <=> D-Xylulose 5-phosphate (R01529, EC 5.1.3.1). Catalysed by ribulose-phosphate 3-epimerase: rpe (NJU99_10215).
- 2-Polyprenyl-6-methoxy-1,4-benzoquinone <=> 2-Polyprenyl-3-methyl-6-methoxy-1,4-benzoquinone. 2-Polyprenyl-6-methoxy-1,4-benzoquinone + S-Adenosyl-L-methionine <=> 2-Polyprenyl-3-methyl-6-methoxy-1,4-benzoquinone + S-Adenosyl-L-homocysteine (R08774). Catalysed by demethylmenaquinone methyltransferase / 2-methoxy-6-polyprenyl-1,4-benzoquinol methylase: ubiE.
- D-Fructose 1,6-bisphosphate <=> Glycerone phosphate + D-Glyceraldehyde 3-phosphate (R01068, EC 4.1.2.13). Catalysed by fructose-bisphosphate aldolase, class II: fbaA (NJU99_02485).
- D-Glyceraldehyde 3-phosphate <=> Glycerone phosphate (R01015, EC 5.3.1.1). Catalysed by triosephosphate isomerase (TIM): NJU99_01510.
- D-Glyceraldehyde 3-phosphate <=> 3-Phospho-D-glyceroyl phosphate. D-Glyceraldehyde 3-phosphate + Orthophosphate + NAD+ <=> 3-Phospho-D-glyceroyl phosphate + NADH + H+ (R01061, EC 1.2.1.12, 1.2.1.59). Catalysed by glyceraldehyde 3-phosphate dehydrogenase (phosphorylating): gap (NJU99_01500); glyceraldehyde-3-phosphate dehydrogenase (NAD(P)+) (phosphorylating): NJU99_00880.
- D-Glyceraldehyde 3-phosphate <=> 3-Phospho-D-glyceroyl phosphate. D-Glyceraldehyde 3-phosphate + Orthophosphate + NADP+ <=> 3-Phospho-D-glyceroyl phosphate + NADPH + H+ (R01063, EC 1.2.1.59). Catalysed by glyceraldehyde-3-phosphate dehydrogenase (NAD(P)+) (phosphorylating): NJU99_00880.
- D-Glyceraldehyde 3-phosphate + D-Fructose 6-phosphate <=> D-Erythrose 4-phosphate + D-Xylulose 5-phosphate. D-Fructose 6-phosphate + D-Glyceraldehyde 3-phosphate <=> D-Erythrose 4-phosphate + D-Xylulose 5-phosphate (R01067, EC 2.2.1.1). Catalysed by transketolase: tkt (NJU99_13735), NJU99_14165.
- D-Glyceraldehyde 3-phosphate + Sedoheptulose 7-phosphate <=> D-Xylulose 5-phosphate + D-Ribose 5-phosphate. Sedoheptulose 7-phosphate + D-Glyceraldehyde 3-phosphate <=> D-Ribose 5-phosphate + D-Xylulose 5-phosphate (R01641, EC 2.2.1.1). Catalysed by transketolase: tkt, NJU99_14165.
- D-Ribose 5-phosphate <=> 5-Phospho-alpha-D-ribose 1-diphosphate. ATP + D-Ribose 5-phosphate <=> AMP + 5-Phospho-alpha-D-ribose 1-diphosphate (R01049, EC 2.7.6.1). Catalysed by ribose-phosphate pyrophosphokinase: NJU99_03245.
- D-Ribose 5-phosphate <=> D-Ribulose 5-phosphate (R01056, EC 5.3.1.6). Catalysed by ribose 5-phosphate isomerase B: rpiB (NJU99_04185).
- D-Glyceraldehyde 3-phosphate + Sedoheptulose 7-phosphate <=> D-Erythrose 4-phosphate + D-Fructose 6-phosphate. Sedoheptulose 7-phosphate + D-Glyceraldehyde 3-phosphate <=> D-Erythrose 4-phosphate + D-Fructose 6-phosphate (R08575, EC 2.2.1.2). Catalysed by transaldolase: NJU99_13460.
- D-Fructose 6-phosphate <=> D-Fructose 1,6-bisphosphate. D-Fructose 1,6-bisphosphate + H2O <=> D-Fructose 6-phosphate + Orthophosphate (R00762, EC 3.1.3.11). Catalysed by fructose-1,6-bisphosphatase I: NJU99_07825.
- L-2-Aminoadipate <=> 2-Oxoadipate. L-2-Aminoadipate + 2-Oxoglutarate <=> 2-Oxoadipate + L-Glutamate (R01939, EC 2.6.1.39). Catalysed by 2-aminoadipate transaminase: NJU99_10295.
- 2-Oxoadipate <=> Glutaryl-CoA. 2-Oxoadipate + CoA + NAD+ <=> Glutaryl-CoA + CO2 + NADH + H+ (R01933, EC 1.2.1.-). Catalysed by dihydrolipoyl dehydrogenase: lpdA.
- Indole <=> L-Tryptophan. L-Serine + Indole <=> L-Tryptophan + H2O (R00674, EC 4.2.1.20). Catalysed by tryptophan synthase alpha chain: trpA; tryptophan synthase beta chain: trpB.
- L-Arginine <=> Agmatine. L-Arginine <=> Agmatine + CO2 (R00566, EC 4.1.1.19). Catalysed by arginine decarboxylase: speA (NJU99_09410).
- Agmatine <=> Putrescine. Agmatine + H2O <=> Putrescine + Urea (R01157, EC 3.5.3.11). Catalysed by agmatinase: NJU99_05395.
- Agmatine <=> N1-[(S)-3-amino-3-carboxypropyl]agmatine. N1-[(S)-3-amino-3-carboxypropyl]agmatine + NADP+ + H2O <=> Agmatine + L-Aspartate 4-semialdehyde + NADPH + H+ (R13291, EC 1.5.1.55). Catalysed by carboxyaminopropylagmatine dehydrogenase: NJU99_11600.
- N1-[(S)-3-amino-3-carboxypropyl]agmatine <=> N1-(3-Aminopropyl)agmatine. N1-[(S)-3-amino-3-carboxypropyl]agmatine <=> N1-(3-Aminopropyl)agmatine + CO2 (R13284, EC 4.1.1.127). Catalysed by carboxyaminopropylagmatine decarboxylase: nspC (NJU99_11590).
- Prephenate <=> 3-(4-Hydroxyphenyl)pyruvate. Prephenate + NAD+ <=> 3-(4-Hydroxyphenyl)pyruvate + CO2 + NADH + H+ (R01728, EC 1.3.1.12). Catalysed by prephenate dehydrogenase: NJU99_07875.
- Isocitrate <=> Oxalosuccinate. Isocitrate + NADP+ <=> Oxalosuccinate + NADPH + H+ (R01899, EC 1.1.1.42). Catalysed by isocitrate dehydrogenase: NJU99_09130.
- Oxalosuccinate <=> 2-Oxoglutarate. Oxalosuccinate <=> 2-Oxoglutarate + CO2 (R00268, EC 1.1.1.42). Catalysed by isocitrate dehydrogenase: NJU99_09130.
- (S)-Malate <=> Oxaloacetate. (S)-Malate + Quinone <=> Oxaloacetate + Hydroquinone (R00361, EC 1.1.5.4). Catalysed by malate dehydrogenase (quinone): NJU99_03425.
- (S)-Malate <=> Fumarate. (S)-Malate <=> Fumarate + H2O (R01082, EC 4.2.1.2). Catalysed by fumarate hydratase, class I: NJU99_11920; fumarate hydratase, class II: fumC (NJU99_06205).
- D-Glucose 1-phosphate <=> alpha-D-Glucose 6-phosphate (R00959, EC 5.4.2.2). Catalysed by phosphomannomutase / phosphoglucomutase: NJU99_00175, NJU99_04325.
- alpha-D-Glucose 6-phosphate <=> beta-D-Glucose 6-phosphate (R02739, EC 5.3.1.9). Catalysed by glucose-6-phosphate isomerase: NJU99_04345.
- alpha-D-Glucose 6-phosphate <=> beta-D-Fructose 6-phosphate (R02740, EC 5.3.1.9). Catalysed by glucose-6-phosphate isomerase: NJU99_04345.
- alpha-D-Glucose 6-phosphate <=> D-Fructose 6-phosphate (R13199, EC 5.3.1.9). Catalysed by glucose-6-phosphate isomerase: NJU99_04345.
- D-Glucose 1-phosphate <=> D-Glucose 6-phosphate (R08639, EC 5.4.2.2). Catalysed by phosphomannomutase / phosphoglucomutase: NJU99_00175, NJU99_04325.
- D-Glucose 6-phosphate <=> D-Fructose 6-phosphate (R00771, EC 5.3.1.9). Catalysed by glucose-6-phosphate isomerase: NJU99_04345.
- 1D-myo-Inositol 3-phosphate <=> myo-Inositol. 1D-myo-Inositol 3-phosphate + H2O <=> myo-Inositol + Orthophosphate (R01187, EC 3.1.3.25). Catalysed by myo-inositol-1(or 4)-monophosphatase: NJU99_03005, NJU99_10455.
- L-Homoserine <=> O-Succinyl-L-homoserine. Succinyl-CoA + L-Homoserine <=> CoA + O-Succinyl-L-homoserine (R01777, EC 2.3.1.46). Catalysed by homoserine O-acetyltransferase/O-succinyltransferase: NJU99_06715.
- O-Succinyl-L-homoserine <=> Succinate + L-Cystathionine. O-Succinyl-L-homoserine + L-Cysteine <=> L-Cystathionine + Succinate (R03260, EC 2.5.1.48). Catalysed by cystathionine gamma-synthase: NJU99_03920.
- Succinate <=> Fumarate. Succinate + NAD+ <=> Fumarate + NADH + H+ (R00402, EC 1.3.1.6). Catalysed by NADH-dependent fumarate reductase subunit A: NJU99_00470.
- Succinate <=> Fumarate. Quinone + Succinate <=> Hydroquinone + Fumarate (R02164, EC 1.3.5.1). Catalysed by succinate dehydrogenase flavoprotein subunit: NJU99_12680; succinate dehydrogenase iron-sulfur subunit: NJU99_12685; succinate dehydrogenase subunit C: NJU99_12675.
- L-Threonine <=> 2-Oxobutanoate. L-Threonine <=> 2-Oxobutanoate + Ammonia (R00996, EC 4.3.1.19). Catalysed by threonine dehydratase: ilvA.
- Fe-coproporphyrin III <=> Coproporphyrin III. Fe-coproporphyrin III + 2 H+ <=> Coproporphyrin III + Fe2+ (R11329, EC 4.99.1.9). Catalysed by protoporphyrin/coproporphyrin ferrochelatase: hemH.
- Aminofructose 6-phosphate <=> Iminoerythrose 4-phosphate. Aminofructose 6-phosphate + D-Ribose 5-phosphate <=> Iminoerythrose 4-phosphate + Sedoheptulose 7-phosphate (R06590, EC 2.2.1.1). Catalysed by transketolase: tkt, NJU99_14165.
- AMP <=> ADP. ATP + AMP <=> 2 ADP (R00127, EC 2.7.4.3). Catalysed by adenylate kinase: NJU99_04825, NJU99_06635.
- IMP <=> 1-(5'-Phosphoribosyl)-5-formamido-4-imidazolecarboxamide. IMP + H2O <=> 1-(5'-Phosphoribosyl)-5-formamido-4-imidazolecarboxamide (R01127, EC 3.5.4.10). Catalysed by phosphoribosylaminoimidazolecarboxamide formyltransferase / IMP cyclohydrolase: purH (NJU99_11485).
- IMP <=> Xanthosine 5'-phosphate. IMP + NAD+ + H2O <=> Xanthosine 5'-phosphate + NADH + H+ (R01130, EC 1.1.1.205). Catalysed by IMP dehydrogenase: guaB (NJU99_06600).
- Xanthosine 5'-phosphate <=> Xanthine. Xanthosine 5'-phosphate + Diphosphate <=> Xanthine + 5-Phospho-alpha-D-ribose 1-diphosphate (R02142, EC 2.4.2.22). Catalysed by xanthine phosphoribosyltransferase: NJU99_10285.
- Xanthosine 5'-phosphate <=> Xanthosine. Xanthosine 5'-phosphate + H2O <=> Xanthosine + Orthophosphate (R02719, EC 3.1.3.5). Catalysed by 5'/3'-nucleotidase: surE (NJU99_14515).
- Xanthosine <=> Xanthine. Xanthosine + Orthophosphate <=> Xanthine + alpha-D-Ribose 1-phosphate (R02297, EC 2.4.2.1). Catalysed by purine/pyrimidine-nucleoside phosphorylase: NJU99_04550, NJU99_06520.
- L-Asparagine <=> L-Aspartate. L-Asparagine + H2O <=> L-Aspartate + Ammonia (R00485, EC 3.5.1.1). Catalysed by L-asparaginase: NJU99_05365.
- Sulfate <=> Adenylyl sulfate. ATP + Sulfate <=> Diphosphate + Adenylyl sulfate (R00529, EC 2.7.7.4). Catalysed by sulfate adenylyltransferase subunit 1: cysN (NJU99_14815); sulfate adenylyltransferase subunit 2: cysD (NJU99_14810).
- L-Asparagine <=> L-Aspartate. ATP + L-Aspartate + L-Glutamine + H2O <=> AMP + Diphosphate + L-Asparagine + L-Glutamate (R00578, EC 6.3.5.4). Catalysed by asparagine synthase (glutamine-hydrolysing): asnB (NJU99_00445).
- Ethanol <=> Acetaldehyde. Ethanol + NAD+ <=> Acetaldehyde + NADH + H+ (R00754, EC 1.1.1.1). Catalysed by alcohol dehydrogenase: NJU99_09520.
- 5-Phosphoribosylamine <=> 5-Phospho-alpha-D-ribose 1-diphosphate. 5-Phosphoribosylamine + Diphosphate + L-Glutamate <=> L-Glutamine + 5-Phospho-alpha-D-ribose 1-diphosphate + H2O (R01072, EC 2.4.2.14). Catalysed by amidophosphoribosyltransferase: purF (NJU99_01775).
- L-Leucine <=> 4-Methyl-2-oxopentanoate. L-Leucine + 2-Oxoglutarate <=> 4-Methyl-2-oxopentanoate + L-Glutamate (R01090, EC 2.6.1.42). Catalysed by branched-chain amino acid aminotransferase: NJU99_00995.
- Butanoyl-CoA <=> Crotonoyl-CoA. Butanoyl-CoA + FAD <=> FADH2 + Crotonoyl-CoA (R01175, EC 1.3.8.1). Catalysed by butyryl-CoA dehydrogenase: NJU99_00305.
- Apo-[acyl-carrier protein] <=> Acyl-carrier protein. CoA + Apo-[acyl-carrier protein] <=> Adenosine 3',5'-bisphosphate + Acyl-carrier protein (R01625, EC 2.7.8.7). Catalysed by holo-[acyl-carrier protein] synthase: acpS (NJU99_13475).
- (S)-3-Hydroxybutanoyl-CoA <=> Acetoacetyl-CoA. (S)-3-Hydroxybutanoyl-CoA + NAD+ <=> Acetoacetyl-CoA + NADH + H+ (R01975, EC 1.1.1.35). Catalysed by 3-hydroxyacyl-CoA dehydrogenase / enoyl-CoA hydratase / 3-hydroxybutyryl-CoA epimerase: NJU99_06185.
- N-Acetylornithine <=> N-Acetyl-L-glutamate 5-semialdehyde. N-Acetylornithine + 2-Oxoglutarate <=> N-Acetyl-L-glutamate 5-semialdehyde + L-Glutamate (R02283, EC 2.6.1.11). Catalysed by acetylornithine/N-succinyldiaminopimelate aminotransferase: NJU99_13090.
- (S)-3-Hydroxybutanoyl-CoA <=> Crotonoyl-CoA. (S)-3-Hydroxybutanoyl-CoA <=> Crotonoyl-CoA + H2O (R03026, EC 4.2.1.17). Catalysed by 3-hydroxyacyl-CoA dehydrogenase / enoyl-CoA hydratase / 3-hydroxybutyryl-CoA epimerase: NJU99_06185.
- (S)-2-Methylbutanoyl-CoA <=> 2-Methylbut-2-enoyl-CoA. (S)-2-Methylbutanoyl-CoA + Acceptor <=> 2-Methylbut-2-enoyl-CoA + Reduced acceptor (R03172, EC 1.3.8.1). Catalysed by butyryl-CoA dehydrogenase: NJU99_00305.
- 5-Phosphoribosylamine <=> 5'-Phosphoribosylglycinamide. ATP + 5-Phosphoribosylamine + Glycine <=> ADP + Orthophosphate + 5'-Phosphoribosylglycinamide (R04144, EC 6.3.4.13). Catalysed by phosphoribosylamine---glycine ligase: purD (NJU99_07985).
- 5'-Phosphoribosylglycinamide <=> 5'-Phosphoribosyl-N-formylglycinamide. 10-Formyltetrahydrofolate + 5'-Phosphoribosylglycinamide <=> Tetrahydrofolate + 5'-Phosphoribosyl-N-formylglycinamide (R04325, EC 2.1.2.2). Catalysed by phosphoribosylglycinamide formyltransferase 1: purN (NJU99_14880).
- 5'-Phosphoribosyl-N-formylglycinamide <=> 2-(Formamido)-N1-(5'-phosphoribosyl)acetamidine. ATP + 5'-Phosphoribosyl-N-formylglycinamide + L-Glutamine + H2O <=> ADP + Orthophosphate + 2-(Formamido)-N1-(5'-phosphoribosyl)acetamidine + L-Glutamate (R04463, EC 6.3.5.3). Catalysed by phosphoribosylformylglycinamidine synthase subunit PurS: purS (NJU99_01455); phosphoribosylformylglycinamidine synthase subunit PurQ / glutaminase: purQ; phosphoribosylformylglycinamidine synthase subunit PurL: purL (NJU99_11490).
- 2-(Formamido)-N1-(5'-phosphoribosyl)acetamidine <=> Aminoimidazole ribotide. ATP + 2-(Formamido)-N1-(5'-phosphoribosyl)acetamidine <=> ADP + Orthophosphate + Aminoimidazole ribotide (R04208, EC 6.3.3.1). Catalysed by phosphoribosylformylglycinamidine cyclo-ligase: purM (NJU99_00875).
- Aminoimidazole ribotide <=> 5-Carboxyamino-1-(5-phospho-D-ribosyl)imidazole. ATP + Aminoimidazole ribotide + HCO3- <=> ADP + Orthophosphate + 5-Carboxyamino-1-(5-phospho-D-ribosyl)imidazole (R07404, EC 6.3.4.18). Catalysed by 5-(carboxyamino)imidazole ribonucleotide synthase: NJU99_02425.
- 5-Carboxyamino-1-(5-phospho-D-ribosyl)imidazole <=> 1-(5-Phospho-D-ribosyl)-5-amino-4-imidazolecarboxylate (R07405, EC 5.4.99.18). Catalysed by 5-(carboxyamino)imidazole ribonucleotide mutase: purE (NJU99_02430).
- 1-(5-Phospho-D-ribosyl)-5-amino-4-imidazolecarboxylate <=> 1-(5'-Phosphoribosyl)-5-amino-4-(N-succinocarboxamide)-imidazole. ATP + 1-(5-Phospho-D-ribosyl)-5-amino-4-imidazolecarboxylate + L-Aspartate <=> ADP + Orthophosphate + 1-(5'-Phosphoribosyl)-5-amino-4-(N-succinocarboxamide)-imidazole (R04591, EC 6.3.2.6). Catalysed by phosphoribosylaminoimidazole-succinocarboxamide synthase: NJU99_01450.
- 1-(5'-Phosphoribosyl)-5-amino-4-(N-succinocarboxamide)-imidazole <=> 1-(5'-Phosphoribosyl)-5-amino-4-imidazolecarboxamide. 1-(5'-Phosphoribosyl)-5-amino-4-(N-succinocarboxamide)-imidazole <=> Fumarate + 1-(5'-Phosphoribosyl)-5-amino-4-imidazolecarboxamide (R04559, EC 4.3.2.2). Catalysed by adenylosuccinate lyase: purB (NJU99_00070).
- 1-(5'-Phosphoribosyl)-5-amino-4-imidazolecarboxamide <=> 1-(5'-Phosphoribosyl)-5-formamido-4-imidazolecarboxamide. 10-Formyltetrahydrofolate + 1-(5'-Phosphoribosyl)-5-amino-4-imidazolecarboxamide <=> Tetrahydrofolate + 1-(5'-Phosphoribosyl)-5-formamido-4-imidazolecarboxamide (R04560, EC 2.1.2.3). Catalysed by phosphoribosylaminoimidazolecarboxamide formyltransferase / IMP cyclohydrolase: purH.
- 5'-Phosphoribosylglycinamide <=> 5'-Phosphoribosyl-N-formylglycinamide. Formate + ATP + 5'-Phosphoribosylglycinamide <=> ADP + Orthophosphate + 5'-Phosphoribosyl-N-formylglycinamide (R06974, EC 6.3.1.21). Catalysed by phosphoribosylglycinamide formyltransferase 2: purT (NJU99_00850).
- (2S,3S)-3-Hydroxy-2-methylbutanoyl-CoA <=> 2-Methylacetoacetyl-CoA. (2S,3S)-3-Hydroxy-2-methylbutanoyl-CoA + NAD+ <=> 2-Methylacetoacetyl-CoA + NADH + H+ (R04203, EC 1.1.1.35). Catalysed by 3-hydroxyacyl-CoA dehydrogenase / enoyl-CoA hydratase / 3-hydroxybutyryl-CoA epimerase: NJU99_06185.
- (2S,3S)-3-Hydroxy-2-methylbutanoyl-CoA <=> 2-Methylbut-2-enoyl-CoA. (2S,3S)-3-Hydroxy-2-methylbutanoyl-CoA <=> 2-Methylbut-2-enoyl-CoA + H2O (R04204, EC 4.2.1.17). Catalysed by 3-hydroxyacyl-CoA dehydrogenase / enoyl-CoA hydratase / 3-hydroxybutyryl-CoA epimerase: NJU99_06185.
- 2-Octaprenyl-6-methoxy-1,4-benzoquinone <=> 2-Octaprenyl-3-methyl-6-methoxy-1,4-benzoquinone. 2-Octaprenyl-6-methoxy-1,4-benzoquinone + S-Adenosyl-L-methionine <=> 2-Octaprenyl-3-methyl-6-methoxy-1,4-benzoquinone + S-Adenosyl-L-homocysteine (R04990). Catalysed by demethylmenaquinone methyltransferase / 2-methoxy-6-polyprenyl-1,4-benzoquinol methylase: ubiE.
- Ethanol <=> Acetaldehyde. Ethanol + 2 Ferricytochrome c <=> 2 Ferrocytochrome c + Acetaldehyde + 2 H+ (R05198, EC 1.1.2.8). Catalysed by alcohol dehydrogenase (cytochrome c): NJU99_02565.
- UDP-glucose <=> D-Glucose 1-phosphate. UTP + D-Glucose 1-phosphate <=> Diphosphate + UDP-glucose (R00289, EC 2.7.7.9). Catalysed by UTP--glucose-1-phosphate uridylyltransferase: galU (NJU99_04330).
- Enzyme N6-(dihydrolipoyl)lysine + NAD+ <=> Enzyme N6-(lipoyl)lysine + NADH + H+ (R07618, EC 1.8.1.4). Catalysed by dihydrolipoyl dehydrogenase: lpdA.

## Other genes on the map
- plsX (NJU99_13035): phosphate acyltransferase PlsX [K03621; EC 2.3.1.274]

## Modules complete in this genome
- Valine/isoleucine biosynthesis, pyruvate => valine / 2-oxobutanoate => isoleucine (M00019)
- Cysteine biosynthesis, serine => cysteine (M00021)
- Shikimate pathway, phosphoenolpyruvate + erythrose-4P => chorismate (M00022)
- Tryptophan biosynthesis, chorismate => tryptophan (M00023)
- Histidine biosynthesis, PRPP => histidine (M00026)
- Pantothenate biosynthesis, valine/L-aspartate => pantothenate (M00119)
- Threonine biosynthesis, aspartate => homoserine => threonine (M00018)
- Heme biosynthesis, plants and bacteria, glutamate => heme (M00121)
- Leucine biosynthesis, 2-oxoisovalerate => 2-oxoisocaproate (M00432)

## Related pathways
- Glycolysis / Gluconeogenesis; Citrate cycle (TCA cycle); Pentose phosphate pathway; Ubiquinone and other terpenoid-quinone biosynthesis; Arginine biosynthesis; Purine metabolism; Alanine, aspartate and glutamate metabolism; Glycine, serine and threonine metabolism; Monobactam biosynthesis; Cysteine and methionine metabolism; Valine, leucine and isoleucine degradation; Valine, leucine and isoleucine biosynthesis; Lysine biosynthesis; Carbapenem biosynthesis; Histidine metabolism; Tryptophan metabolism; Phenylalanine, tyrosine and tryptophan biosynthesis; Novobiocin biosynthesis; Phosphonate and phosphinate metabolism; Cyanoamino acid metabolism; Starch and sucrose metabolism; Streptomycin biosynthesis; Glycerophospholipid metabolism; alpha-Linolenic acid metabolism; Glyoxylate and dicarboxylate metabolism; Butanoate metabolism; Riboflavin metabolism; Pantothenate and CoA biosynthesis; Porphyrin metabolism; Terpenoid backbone biosynthesis; Biosynthesis of various plant secondary metabolites
